Purine metabolism in Natronomonas pharaonis (strain ATCC 35678 / DSM 2160)
Subsystem of Path2Models BMID000000141430, a genome-scale metabolic model of Natronomonas pharaonis (strain ATCC 35678 / DSM 2160). It holds 71 reactions and 130 genes.
The model assigns no subsystems; reactions are grouped by the KEGG pathway of their KEGG reaction, so a group may be only a fragment of its pathway. Arrows are two-way because the pipeline did not curate directions.

reaction | equation | compartment | EC | gene rule | PMID
ATP:pyruvate 2-O-phosphotransferase | pyruvate + ATP <=> H(+) + ADP + phosphoenolpyruvate | intracellular | 2.7.1.40 | pyk or ndk or ppsA or MetaCyc_GJX0_891_MONOMER | -
GTP:pyruvate 2-O-phosphotransferase | H(+) + pyruvate + GTP <=> H(+) + GDP(2-) + phosphoenolpyruvate | intracellular | 2.7.1.40 | pyk or ndk | -
2'-Deoxyguanosine 5'-diphosphate:oxidized-thioredoxin 2'-oxidoreductase | thioredoxin + GDP(2-) <=> thioredoxin disulfide + H2O + dGDP | intracellular | 1.17.4.1 | NP_RS08275 or NP_RS10940 or NP_RS12470 or NP_RS13585 or NP_RS13590 | -
ATP:dGDP phosphotransferase | H(+) + ATP + dGDP <=> dGTP(3-) + ADP | intracellular | 2.7.4.6 | ndk or pyk or MetaCyc_GJX0_1860_MONOMER | -
Deoxyguanosine 5'-triphosphate:DNA deoxynucleotidyltransferase (DNA-directed) | diphosphate(3-) + DNA <=> dGTP(3-) + DNA | intracellular | 2.7.7.7 | NP_RS01230 or NP_RS01240 or priL or NP1508A | -
2'-Deoxyguanosine 5'-triphosphate diphosphohydrolase | H2O + dGTP(3-) <=> H(+) + diphosphate(3-) + dGMP(2-) | intracellular | 3.5.4.25, 3.6.1.-, 3.6.1.19, 3.6.1.23, 3.6.1.55, 3.6.1.56 | NP_RS10920 | -
2'-Deoxyguanosine 5'-monophosphate phosphohydrolase | H2O + dGMP(2-) <=> 2'-deoxyguanosine + phosphate | intracellular | 3.1.3.2, 3.1.3.31, 3.1.3.5, 3.1.3.6, 3.6.1.11 | NP_RS04605 or NP_RS06385 or surE | -
ATP:deoxyguanosine 5'-phosphotransferase | H(+) + dGMP(2-) + ADP <=> ATP + 2'-deoxyguanosine | intracellular | 2.7.1.113, 2.7.1.74 | NP_RS04605 or NP_RS06385 or surE | -
5-phosphoribosylamine:diphosphate phospho-alpha-D-ribosyltransferase (glutamate-amidating) | H2O + L-glutamine zwitterion + 5-phosphoribosyl diphosphate <=> diphosphate(3-) + 5-phosphonato-D-ribosylaminium(1-) + L-glutamate | intracellular | 2.4.2.14 | purF or MetaCyc_GJX0_2188_MONOMER | -
Xanthosine-5'-phosphate:L-glutamine amido-ligase (AMP-forming) | H2O + 5'-xanthylate(2-) + ATP + L-glutamine zwitterion <=> 2 H(+) + diphosphate(3-) + GMP(3-) + AMP + L-glutamate | intracellular | 6.3.4.1, 6.3.5.2 | NP_RS01585 or NP_RS01995 or guaA or NP_RS07240 or NP_RS13790 or MetaCyc_GJX0_241_MONOMER or MetaCyc_GJX0_993_MONOMER or MetaCyc_GJX0_2848_MONOMER or MetaCyc_GJX0_320_MONOMER or MetaCyc_GJX0_408_MONOMER or MetaCyc_GJX0_1004_MONOMER or MetaCyc_GJX0_1487_MONOMER | -
5'-Phosphoribosylformylglycinamide:L-glutamine amido-ligase (ADP-forming) | H2O + ATP + L-glutamine zwitterion + N(2)-formyl-N(1)-(5-phospho-D-ribosyl)glycinamide(2-) <=> H(+) + 2-(Formamido)-N1-(5-prime-phosphoribosyl)acetamidine + ADP + L-glutamate + phosphate | intracellular | 6.3.5.3 | purL or purS or purQ or MetaCyc_GJX0_1514_MONOMER or MetaCyc_GJX0_2539_MONOMER or MetaCyc_GJX0_2540_MONOMER | -
2-(Formamido)-N1-(5-phosphoribosyl)acetamidine cyclo-ligase (ADP-forming) | H(+) + ATP + 2-(Formamido)-N1-(5-prime-phosphoribosyl)acetamidine <=> H(+) + 5-amino-1-(5-phosphonato-D-ribosyl)imidazol-3-ium + ADP + phosphate | intracellular | 6.3.3.1 | purM or MetaCyc_GJX0_2001_MONOMER | -
5-amino-1-(5-phospho-D-ribosyl)imidazole:carbon-dioxide ligase (ADP-forming) | 2 H(+) + 5-carboxylatoamino-1-(5-O-phosphonato-D-ribosyl)imidazole(3-) + ADP + phosphate <=> ATP + 5-amino-1-(5-phosphonato-D-ribosyl)imidazol-3-ium + bicarbonate | intracellular | 6.3.4.18 | NP_RS05640 | -
1-(5-phospho-D-ribosyl)-5-amino-4-imidazolecarboxylate carboxy-lyase | 2 H(+) + 5-amino-1-(5-phosphonato-D-ribosyl)imidazole-4-carboxylate <=> CO(2) + 5-amino-1-(5-phosphonato-D-ribosyl)imidazol-3-ium | intracellular | 4.1.1.21 | MetaCyc_GJX0_1161_MONOMER or MetaCyc_GJX0_1163_MONOMER | -
Urea amidohydrolase | 2 H(+) + urea + H2O <=> CO(2) + 2 NH4(+) | intracellular | 3.5.1.5 | NP_RS04965 or ureC or NP_RS04975 or MetaCyc_GJX0_1022_MONOMER or MetaCyc_GJX0_1023_MONOMER or MetaCyc_GJX0_1024_MONOMER | -
ATP:carbamate phosphotransferase | 2 H(+) + carbamoyl phosphate(2-) + ADP <=> CO(2) + NH4(+) + ATP | intracellular | 2.7.2.2 | - | -
inosine-5'-phosphate:NADP+ oxidoreductase (aminating) | 2 H(+) + GMP(3-) + NADPH <=> IMP(2-) + NH4(+) + NADP(+) | intracellular | 1.6.6.8, 1.7.1.7 | NP_RS07610 or MetaCyc_GJX0_1562_MONOMER | -
IMP 1,2-hydrolase (decyclizing) | IMP(2-) + H2O <=> 5-formamido-1-(5-phospho-D-ribosyl)imidazole-4-carboxamide(2-) | intracellular | 2.1.2.3, 3.5.4.10 | NP_RS01850 or purH or MetaCyc_GJX0_377_MONOMER | -
10-Formyltetrahydrofolate:5'-phosphoribosyl-5-amino-4-imidazolecarboxamide formyltransferase | 10-formyltetrahydrofolate(2-) + 5-amino-1-(5-phospho-D-ribosyl)imidazole-4-carboxamide(2-) <=> 5-formamido-1-(5-phospho-D-ribosyl)imidazole-4-carboxamide(2-) + (6S)-5,6,7,8-tetrahydrofolate | intracellular | 2.1.2.3 | purH | -
5-formaminoimidazole-4-carboxamide-1-beta-D-ribofuranosyl 5'-monophosphate synthetase | ATP + 5-amino-1-(5-phospho-D-ribosyl)imidazole-4-carboxamide(2-) + formate <=> 5-formamido-1-(5-phospho-D-ribosyl)imidazole-4-carboxamide(2-) + ADP + phosphate | intracellular | 6.3.4.- | purH | -
10-Formyltetrahydrofolate:5'-phosphoribosylglycinamide formyltransferase | H(+) + N(2)-formyl-N(1)-(5-phospho-D-ribosyl)glycinamide(2-) + (6S)-5,6,7,8-tetrahydrofolate <=> 10-formyltetrahydrofolate(2-) + N(1)-(5-phospho-D-ribosyl)glycinamide(1-) | intracellular | 2.1.2.2 | purH or MetaCyc_GJX0_849_MONOMER | -
5-Phospho-D-ribosylamine:glycine ligase (ADP-forming) | H(+) + N(1)-(5-phospho-D-ribosyl)glycinamide(1-) + ADP + phosphate <=> glycine + ATP + 5-phosphonato-D-ribosylaminium(1-) | intracellular | 6.3.4.13 | purD or MetaCyc_GJX0_2016_MONOMER | -
IMP:L-aspartate ligase (GDP-forming) | H(+) + IMP(2-) + L-aspartate(1-) + GTP <=> 2 H(+) + GDP(2-) + N(6)-(1,2-dicarboxylatoethyl)-AMP(4-) + phosphate | intracellular | 6.3.4.4 | NP_RS03830 or MetaCyc_GJX0_783_MONOMER | -
N6-(1,2-dicarboxyethyl)AMP AMP-lyase (fumarate-forming) | AMP + fumarate(2-) <=> N(6)-(1,2-dicarboxylatoethyl)-AMP(4-) | intracellular | 4.3.2.2 | purB or MetaCyc_GJX0_847_MONOMER | -
ATP:GDP phosphotransferase | H(+) + GTP + ADP <=> ATP + GDP(2-) | intracellular | 2.7.4.6, 2.7.4.8 | ndk or pyk or MetaCyc_GJX0_1860_MONOMER | -
GTP phosphohydrolase | H(+) + H2O + GTP <=> H(+) + GDP(2-) + phosphate | intracellular | 3.6.1.15, 3.6.1.3, 3.6.1.5, 3.6.5.-, 3.6.5.1, 3.6.5.2, 3.6.5.3, 3.6.5.4, 3.6.5.5, 3.6.5.6, 3.6.5.n1 | MetaCyc_GJX0_154_MONOMER | -
Inosine 5'-monophosphate phosphohydrolase | inosine + phosphate <=> IMP(2-) + H2O | intracellular | 3.1.3.1, 3.1.3.31, 3.1.3.5 | NP_RS04605 or NP_RS06385 or surE | -
IMP:NAD+ oxidoreductase | H(+) + NADH(2-) + 5'-xanthylate(2-) <=> IMP(2-) + H2O + NAD(+) | intracellular | 1.1.1.205 | NP_RS05720 or NP_RS07610 or guaB or MetaCyc_GJX0_1719_MONOMER | -
Inosine 5'-triphosphate pyrophosphohydrolase | H2O + ITP(3-) <=> H(+) + diphosphate(3-) + IMP(2-) | intracellular | 3.6.1.-, 3.6.1.19, 3.6.1.8 | NP_RS10920 | -
ATP diphosphate-lyase (cyclizing; 3',5'-cyclic-AMP-forming) | ATP <=> diphosphate(3-) + 3',5'-cyclic AMP(1-) | intracellular | 4.6.1.1 | cyaB or MetaCyc_GJX0_1569_MONOMER | -
ATP:polynucleotide adenylyltransferase | ATP + A 3'-phosphopolynucleotide <=> diphosphate(3-) + A 3'-phosphopolynucleotide | intracellular | 2.7.7.19, 2.7.7.48, 2.7.7.6 | NP_RS00270 or NP_RS00275 or rpoB or NP_RS00285 or NP_RS00290 or NP_RS07000 or NP_RS07025 or NP_RS07030 or NP_RS09095 or NP_RS10290 or spt4 or NP_RS12505 or NP_RS12890 or NP_RS00930 or NP_RS12175 | -
GTP:RNA guanylyltransferase (DNA-directed) | A 3'-phosphopolynucleotide + GTP <=> diphosphate(3-) + A 3'-phosphopolynucleotide | intracellular | 2.7.7.48, 2.7.7.6 | NP_RS00270 or NP_RS00275 or rpoB or NP_RS00285 or NP_RS00290 or NP_RS07000 or NP_RS07025 or NP_RS07030 or NP_RS09095 or NP_RS10290 or spt4 or NP_RS12505 or NP_RS12890 or NP_RS00930 or NP_RS12175 | -
Deoxyadenosine 5'-triphosphate:DNA deoxynucleotidyltransferase (DNA-directed) | diphosphate(3-) + DNA <=> dATP + DNA | intracellular | 2.7.7.7 | NP_RS01230 or NP_RS01240 or priL or NP1508A | -
ATP:dADP phosphotransferase | ATP + dADP <=> dATP + ADP | intracellular | 2.7.4.6 | ndk or pyk or MetaCyc_GJX0_1860_MONOMER | -
dATP:pyruvate 2-O-phosphotransferase | pyruvate + dATP <=> H(+) + dADP + phosphoenolpyruvate | intracellular | 2.7.1.40 | pyk or ndk | -
2'-Deoxyadenosine 5'-diphosphate:oxidized-thioredoxin 2'-oxidoreductase | thioredoxin + ADP <=> thioredoxin disulfide + H2O + dADP | intracellular | 1.17.4.1 | NP_RS08275 or NP_RS10940 or NP_RS12470 or NP_RS13585 or NP_RS13590 or MetaCyc_GJX0_2804_MONOMER or MetaCyc_GJX0_2805_MONOMER or MetaCyc_GJX0_1698_MONOMER or MetaCyc_GJX0_2249_MONOMER or MetaCyc_GJX0_2568_MONOMER | -
ATP:dAMP phosphotransferase | dADP + ADP <=> ATP + dAMP | intracellular | 2.7.4.11, 2.7.4.3 | NP_RS12105 | -
2'-Deoxyadenosine 5'-monophosphate phosphohydrolase | H2O + dAMP <=> 2'-deoxyadenosine + phosphate | intracellular | 3.1.3.5 | NP_RS04605 or NP_RS06385 or surE | -
ATP:deoxyadenosine 5'-phosphotransferase | H(+) + dAMP + ADP <=> ATP + 2'-deoxyadenosine | intracellular | 2.7.1.74, 2.7.1.76 | NP_RS04605 or NP_RS06385 or surE | -
dGTP:pyruvate 2-O-phosphotransferase | pyruvate + dGTP(3-) <=> H(+) + dGDP + phosphoenolpyruvate | intracellular | 2.7.1.40 | pyk or ndk | -
AMP:diphosphate phospho-D-ribosyltransferase | adenine + 5-phosphoribosyl diphosphate <=> diphosphate(3-) + AMP | intracellular | 2.4.2.7, 2.4.2.8 | NP_RS03140 or hpt or MetaCyc_GJX0_644_MONOMER or MetaCyc_GJX0_729_MONOMER | -
Xanthosine-5'-phosphate:ammonia ligase (AMP-forming) | 2 H(+) + diphosphate(3-) + GMP(3-) + AMP <=> NH4(+) + 5'-xanthylate(2-) + ATP | intracellular | 6.3.4.1, 6.3.5.2 | NP_RS01585 or NP_RS01995 or guaA or NP_RS07240 or NP_RS13790 | -
Guanine aminohydrolase | H(+) + H2O + guanine <=> NH4(+) + 9H-xanthine | intracellular | 3.5.4.3 | NP_RS11795 or MetaCyc_GJX0_499_MONOMER | -
Xanthosine 5'-phosphate phosphohydrolase | H2O + 5'-xanthylate(2-) <=> xanthosine + phosphate | intracellular | 3.1.3.5 | NP_RS04605 or NP_RS06385 or surE | -
XTP pyrophosphohydrolase | H(+) + diphosphate(3-) + 5'-xanthylate(2-) <=> XTP(3-) + H2O | intracellular | 3.6.1.-, 3.6.1.19 | NP_RS10920 | -
GTP diphosphohydrolase (diphosphate-forming) | H2O + GTP <=> H(+) + diphosphate(3-) + GMP(3-) | intracellular | 3.5.4.25, 3.6.1.19, 3.6.1.55, 3.6.1.8, 3.6.1.9 | NP_RS10920 | -
Guanosine 5'-monophosphate phosphohydrolase | guanosine + phosphate <=> GMP(3-) + H2O | intracellular | 3.1.3.1, 3.1.3.2, 3.1.3.25, 3.1.3.31, 3.1.3.5, 3.1.3.6, 3.6.1.11 | NP_RS04605 or NP_RS06385 or surE | -
GMP:diphosphate 5-phospho-alpha-D-ribosyltransferase | guanine + 5-phosphoribosyl diphosphate <=> diphosphate(3-) + GMP(3-) | intracellular | 2.4.2.22, 2.4.2.7, 2.4.2.8 | NP_RS03140 or hpt | -
P1,P4-bis(5'-guanosyl)-tetraphosphate guanylylhydrolase | 2 H(+) + GMP(3-) + GTP <=> P(1),P(4)-bis(5'-guanosyl) tetraphosphate(4-) + H2O | intracellular | 3.6.1.17 | MetaCyc_GJX0_1623_MONOMER or MetaCyc_GJX0_2580_MONOMER | -
2'-Deoxyinosine-5'-triphosphate pyrophosphohydrolase | dITP + H2O <=> H(+) + diphosphate(3-) + dIMP | intracellular | 3.6.1.-, 3.6.1.19 | NP_RS10920 | -
GTP diphosphate-lyase (cyclizing; 3',5'-cyclic-GMP-forming) | diphosphate(3-) + 3',5'-cyclic GMP(1-) <=> GTP | intracellular | 4.6.1.1, 4.6.1.2 | cyaB | -
1-(5'-Phosphoribosyl)-5-amino-4-imidazolecarboxamide:pyrophosphate phosphoribosyltransferase | 5-phosphoribosyl diphosphate + 5-amino-4-imidazolecarboxyamide <=> diphosphate(3-) + 5-amino-1-(5-phospho-D-ribosyl)imidazole-4-carboxamide(2-) | intracellular | 2.4.2.7 | NP_RS03140 or hpt | -
1-(5'-Phosphoribosyl)-5-amino-4-(N-succinocarboxamide)-imidazole AMP-lyase | (2S)-2-[5-amino-1-(5-O-phosphonato-beta-D-ribosyl)imidazole-4-carboxamido]succinate <=> 5-amino-1-(5-phospho-D-ribosyl)imidazole-4-carboxamide(2-) + fumarate(2-) | intracellular | 4.3.2.2 | purB or MetaCyc_GJX0_847_MONOMER | -
ATP:sulfate adenylyltransferase | H(+) + ATP + sulfate <=> diphosphate(3-) + adenosine 5'-phosphosulfate | intracellular | 2.7.7.4 | MetaCyc_GJX0_2319_MONOMER | -
ATP:D-ribose-5-phosphate diphosphotransferase | H(+) + AMP + 5-phosphoribosyl diphosphate <=> ATP + D-ribose 5-phosphate | intracellular | 2.7.6.1 | prs or MetaCyc_GJX0_313_MONOMER | -
D-Ribose 1,5-phosphomutase | alpha-D-ribose 1-phosphate(2-) <=> D-ribose 5-phosphate | intracellular | 5.4.2.2, 5.4.2.7 | glmM | -
ADP-ribose ribophosphohydrolase | H2O + ADP-D-ribose <=> 2 H(+) + AMP + D-ribose 5-phosphate | intracellular | 3.6.1.-, 3.6.1.13, 3.6.1.21, 3.6.1.53 | NP_RS01005 or NP_RS05085 or NP_RS07545 or MetaCyc_GJX0_202_MONOMER or MetaCyc_GJX0_1046_MONOMER | -
1-(5-Phosphoribosyl)-5-amino-4-carboxyimidazole:L-aspartate ligase (ADP-forming) | H(+) + (2S)-2-[5-amino-1-(5-O-phosphonato-beta-D-ribosyl)imidazole-4-carboxamido]succinate + ADP + phosphate <=> ATP + L-aspartate(1-) + 5-amino-1-(5-phosphonato-D-ribosyl)imidazole-4-carboxylate | intracellular | 6.3.2.6 | NP_RS12310 or MetaCyc_GJX0_2534_MONOMER | -
5-carboxyamino-1-(5-phospho-D-ribosyl)imidazole carboxymutase | 5-amino-1-(5-phosphonato-D-ribosyl)imidazole-4-carboxylate <=> 5-carboxylatoamino-1-(5-O-phosphonato-D-ribosyl)imidazole(3-) | intracellular | 5.4.99.18 | purE | -
ATP:ADP phosphatransferase | ATP + ADP <=> ATP + ADP | intracellular | 2.4.2.12, 2.7.4.6, 3.6.4.10 | ndk or pyk | -
ATP:AMP phosphotransferase | AMP + ATP <=> 2 ADP | intracellular | 2.7.4.3 | NP_RS12105 or MetaCyc_GJX0_2489_MONOMER | -
ATP:IDP phosphotransferase | H(+) + ATP + IDP <=> ITP(3-) + ADP | intracellular | 2.7.4.6 | ndk | -
ATP:GTP 3'-diphosphotransferase | H(+) + AMP + guanosine 3'-diphosphate 5'-triphosphate <=> ATP + GTP | intracellular | 2.7.6.5 | NP_RS09545 or MetaCyc_GJX0_1961_MONOMER | -
2',3'-Cyclic GMP 3'-nucleotidohydrolase | H2O + 2',3'-cyclic GMP <=> H(+) + 3'-GMP | intracellular | 3.1.4.16 | NP_RS04605 or NP_RS06385 | -
2',3'-Cyclic AMP 3'-nucleotidohydrolase | H2O + 2',3'-cyclic AMP <=> H(+) + 3'-AMP | intracellular | 3.1.4.16 | NP_RS04605 or NP_RS06385 | -
ATP:dIDP phosphotransferase | dIDP + ATP <=> dITP + ADP | intracellular | 2.7.4.6 | ndk | -
ATP phosphohydrolase | H2O + ATP <=> H(+) + ADP + phosphate | intracellular | 3.6.3.6 | NP_RS00660 or ahaH or NP_RS02555 or NP_RS02560 or NP_RS02565 or NP_RS02570 or NP_RS02575 or NP_RS02580 or NP_RS02585 or MetaCyc_GJX0_81_MONOMER or MetaCyc_GJX0_100_MONOMER or MetaCyc_GJX0_1108_MONOMER or MetaCyc_GJX0_1576_MONOMER or MetaCyc_GJX0_2042_MONOMER or MetaCyc_GJX0_2548_MONOMER or MetaCyc_GJX0_2638_MONOMER or MetaCyc_GJX0_2245_MONOMER | -
ATP:adenosine 5'-phosphotransferase | H(+) + AMP + ADP <=> adenosine + ATP | intracellular | 2.7.1.20, 2.7.1.74 | NP_RS04605 or NP_RS06385 or surE | -
Adenosine 5'-monophosphate phosphohydrolase | adenosine + phosphate <=> AMP + H2O | intracellular | 3.1.3.1, 3.1.3.2, 3.1.3.31, 3.1.3.5, 3.1.3.6, 3.6.1.11, 3.6.1.5, 3.6.1.9 | NP_RS04605 or NP_RS06385 or surE | -
Adenosine:phosphate alpha-D-ribosyltransferase | adenosine + phosphate <=> adenine + alpha-D-ribose 1-phosphate(2-) | intracellular | 2.4.2.1, 2.4.2.28 | MetaCyc_GJX0_1616_MONOMER | -
P1,P4-bis(5'-adenosyl)-tetraphosphate nucleotidebisphosphohydrolase | 2 H(+) + 2 ADP <=> P(1),P(4)-bis(5'-adenosyl) tetraphosphate(4-) + H2O | intracellular | 3.6.1.41 | MetaCyc_GJX0_375_MONOMER | -